cmtKEGG (sysbiomics/Cordyceps_militaris-GEM): Nitrogen metabolism
Organism: an organism or community that the file does not name
12 reactions and 15 genes.

- NAD+ + 2 L-Glutamate ⇌ NADH + 2-Oxoglutarate + L-Glutamine + H+ in the system. L-glutamate:NAD+ oxidoreductase (transaminating) (EC 1.4.1.14), encoded by CCM_03495. Included by getKEGGModelFromOrganism (without HMMs)
- NADP+ + 2 L-Glutamate ⇌ NADPH + 2-Oxoglutarate + L-Glutamine + H+ in the system. L-Glutamate:NADP+ oxidoreductase (transaminating) (EC 1.4.1.13), encoded by CCM_03495. Included by getKEGGModelFromOrganism (without HMMs)
- H2O + NAD+ + L-Glutamate ⇌ NADH + Ammonia + 2-Oxoglutarate + H+ in the system. L-glutamate:NAD+ oxidoreductase (deaminating) (EC 1.4.1.2, 1.4.1.3), encoded by CCM_09444. Included by getKEGGModelFromOrganism (without HMMs)
- H2O + NADP+ + L-Glutamate ⇌ NADPH + Ammonia + 2-Oxoglutarate + H+ in the system. L-Glutamate:NADP+ oxidoreductase (deaminating) (EC 1.4.1.3, 1.4.1.4, 1.4.1.13), encoded by CCM_01384 or CCM_03495. Included by getKEGGModelFromOrganism (without HMMs)
- ATP + Ammonia + L-Glutamate ⇌ ADP + Orthophosphate + L-Glutamine in the system. L-Glutamate:ammonia ligase (ADP-forming) (EC 6.3.1.2), encoded by CCM_05697 or CCM_08119. Included by getKEGGModelFromOrganism (without HMMs)
- H2O + Formamide ⇌ Ammonia + Formate in the system. Formamide amidohydrolase (EC 3.5.1.49), encoded by CCM_01689 or CCM_09320. Included by getKEGGModelFromOrganism (without HMMs)
- H2O + NAD+ + Nitrite ⇌ NADH + H+ + Nitrate in the system. nitrite:NAD+ oxidoreductase; (EC 1.7.1.1, 1.7.1.2), encoded by CCM_02951 or CCM_08736. Included by getKEGGModelFromOrganism (without HMMs)
- H2O + NADP+ + Nitrite ⇌ NADPH + H+ + Nitrate in the system. nitrite:NADP+ oxidoreductase; (EC 1.7.1.2, 1.7.1.3), encoded by CCM_02951 or CCM_08736. Included by getKEGGModelFromOrganism (without HMMs)
- ADP + Carbamoyl phosphate → ATP + Carbamate in the system. ATP:carbamate phosphotransferase (EC 2.7.2.2, 6.3.5.5), encoded by CCM_07055 or CCM_04127 or CCM_04128. Included by getKEGGModelFromOrganism (without HMMs)
- Carbamate → CO2 + Ammonia in the system. carbamate hydro-lyase (EC 3.5.1.110, 4.2.1.104), no gene assigned. Included by getKEGGModelFromOrganism (without HMMs). Spontaneous reaction
- H2O + CO2 → H+ + HCO3- in the system. carbonate hydro-lyase (carbon-dioxide-forming) (EC 4.2.1.1), encoded by CCM_01858 or CCM_08864. Included by getKEGGModelFromOrganism (without HMMs)
- H+ + HCO3- + Cyanate → CO2 + Carbamate in the system. carbamate hydro-lyase; (EC 4.2.1.104), encoded by CCM_08457. Included by getKEGGModelFromOrganism (without HMMs)

Genes: CCM_03495, CCM_09444, CCM_01384, CCM_05697, CCM_08119, CCM_01689, CCM_09320, CCM_02951, CCM_08736, CCM_07055, CCM_04127, CCM_04128, CCM_08457, CCM_01858, CCM_08864